metabolic-reactions (AgileBioFoundry/synelcyc): anhydromuropeptides recycling II
Organism: an organism or community that the file does not name
5 reactions.
The model file names no subsystems; reactions are grouped by the subsystem or pathway that their identifiers have in BiGG, VMH, KEGG or MetaCyc, so a group may be only a fragment of its pathway.

1. N-acetylmuramic acid L-alanine amidase, EC 3.5.1.28
   GlcNAc-1,6-anhMurNAc-L-Ala-gamma-D-Glu-DAP-D-Ala + H2O -> N-acetyl-beta-D-glucosamine(anhydrous)-N-acetylmuramate + L-alanyl-gamma-D-glutamyl-meso-2,6-diaminopimeloyl-D-alanine  (CCO-CYTOSOL)

2. RXN0-5226, EC 3.2.1.52
   N-acetyl-beta-D-glucosamine(anhydrous)-N-acetylmuramate + H2O -> N-acetyl-beta-D-glucosamine + 1,6-anhydro-N-acetyl-beta-muramate  (CCO-CYTOSOL)

3. ATP:1,6-anhydro-N-acetyl-beta-muramate 6-phosphotransferase, EC 2.7.1.170
   1,6-anhydro-N-acetyl-beta-muramate + ATP + H2O -> H+ + N-acetyl-beta-muramate 6-phosphate + ADP  (CCO-CYTOSOL)

4. L-lysyl-D-alanine carboxypeptidase, EC 3.4.17.13
   L-alanyl-gamma-D-glutamyl-meso-2,6-diaminopimeloyl-D-alanine + H2O -> L-alanyl-gamma-D-glutamyl-meso-diaminopimelate + D-alanine  (CCO-CYTOSOL)

5. RXN0-2361, EC 6.3.2.45
   UDP-N-acetyl-alpha-D-muramate + L-alanyl-gamma-D-glutamyl-meso-diaminopimelate + ATP -> H+ + UDP-N-acetyl-alpha-D-muramoyl-L-alanyl-gamma-D-glutamyl-meso-2,6-diaminopimelate + ADP + phosphate  (CCO-CYTOSOL)